One subsystem of 1348662.3 (emmamglass/Bacterial_Pathogens_GENRE_Database), a genome-scale metabolic model of Corynebacterium argentoratense DSM 44202: 4 reactions and 5 genes.
The model file names no subsystems; reactions are grouped by the subsystem or pathway that their identifiers have in BiGG, VMH, KEGG or MetaCyc, so a group may be only a fragment of its pathway.
The model names genes by KEGG entries, such as caz:CARG_00740. These are probably homologs, not this organism's own genes.

1. Dttp:Alpha-D-Glucose-1-Phosphate Thymidylyltransferase, EC 2.7.7.24
   Glucose-1-phosphate + TTP <-> PPi + dTDPglucose  (cytosol)
   Genes: caz:CARG_00740 or xyl:ET495_09035

2. Dtdp-Glucose 4,6-Dehydratase, EC 4.2.1.46
   dTDPglucose -> dTDP-4-oxo-6-deoxy-D-glucose + H2O  (cytosol)
   Genes: caz:CARG_00730

3. Dtdp-4-Dehydrorhamnose Reductase, EC 1.1.1.133
   dTDP-4-oxo-L-rhamnose + NADPH + H+ <-> dTDP-rhamnose + NADP  (cytosol)
   Genes: aos:AXE84_07825

4. Hexokinase, EC 2.7.1.1, 2.7.1.2
   ATP + D-Glucose <-> ADP + H+ + D-glucose-6-phosphate  (cytosol)
   Genes: caz:CARG_06765

Genes: caz:CARG_00740, xyl:ET495_09035, aos:AXE84_07825, caz:CARG_00730, caz:CARG_06765

Subsystem: Streptomycin biosynthesis